# Cardiolipin Biosynthesis CL(16:1(9Z)/16:0/18:4(6Z,9Z,12Z,15Z)/20:2(11Z,14Z)) (SMP0209620)

Organism: Homo sapiens
Category: Metabolite Pathway / Metabolic

## Description
Cardiolipin (CL) is an important component of the inner mitochondrial membrane where it constitutes about 20% of the total lipid composition. It is essential for the optimal function of numerous enzymes that are involved in mitochondrial energy metabolism (Wikipedia). Cardiolipin biosynthesis occurs mainly in the mitochondria, but there also exists an alternative synthesis route for CDP-diacylglycerol that takes place in the endoplasmic reticulum. This second route may supplement this pathway. All membrane-localized enzymes are coloured dark green in the image. First, dihydroxyacetone phosphate (or glycerone phosphate) from glycolysis is used by the cytosolic enzyme glycerol-3-phosphate dehydrogenase [NAD(+)] to synthesize sn-glycerol 3-phosphate. Second, the mitochondrial outer membrane enzyme glycerol-3-phosphate acyltransferase esterifies an acyl-group to the sn-1 position of sn-glycerol 3-phosphate to form 1-acyl-sn-glycerol 3-phosphate (lysophosphatidic acid or LPA). Third, the enzyme 1-acyl-sn-glycerol-3-phosphate acyltransferase converts LPA into phosphatidic acid (PA or 1,2-diacyl-sn-glycerol 3-phosphate) by esterifying an acyl-group to the sn-2 position of the glycerol backbone. PA is then transferred to the inner mitochondrial membrane to continue cardiolipin synthesis. Fourth, magnesium-dependent phosphatidate cytidylyltransferase catalyzes the conversion of PA into CDP-diacylglycerol. Fifth, CDP-diacylglycerol--glycerol-3-phosphate 3-phosphatidyltransferase synthesizes phosphatidylglycerophosphate (PGP). Sixth, phosphatidylglycerophosphatase and protein-tyrosine phosphatase dephosphorylates PGP to form phosphatidylglycerol (PG). Last, cardiolipin synthase catalyzes the synthesis of cardiolipin by transferring a phosphatidyl group from a second CDP-diacylglycerol to PG. It requires a divalent metal cation cofactor.

## Reactions among these elements
1. Cytidine triphosphate + PA(16:1(9Z)/16:0) => Pyrophosphate + CDP-DG(16:1(9Z)/16:0); enzyme: Phosphatidate cytidylyltransferase 2 (CDS2)
2. Dihydroxyacetone phosphate + NADH => Glycerol 3-phosphate + NAD; enzyme: Glycerol-3-phosphate dehydrogenase [NAD(+)], cytoplasmic (GPD1)
3. CDP-DG(16:1(9Z)/16:0) + Glycerol 3-phosphate => PGP(16:1(9Z)/16:0) + Cytidine monophosphate; enzyme: CDP-diacylglycerol--glycerol-3-phosphate 3-phosphatidyltransferase, mitochondrial (PGS1)

## Proteins
Glycerol-3-phosphate dehydrogenase [NAD(+)], cytoplasmic (GPD1, P21695); 1-Acyl-sn-glycerol-3-phosphate acyltransferase epsilon (AGPAT5, Q9NUQ2); Phosphatidate cytidylyltransferase 2 (CDS2, O95674); CDP-diacylglycerol--glycerol-3-phosphate 3-phosphatidyltransferase, mitochondrial (PGS1, Q32NB8); Phosphatidylglycerophosphatase and protein-tyrosine phosphatase 1 (PTPMT1, Q8WUK0); Cardiolipin synthase (CRLS1, Q9UJA2); Glycerol-3-phosphate acyltransferase

## Genes in the diagram
GPAM

## Metabolites
CDP-DG(16:1(9Z)/16:0); Coenzyme A; Cytidine monophosphate; Cytidine triphosphate; Dihydroxyacetone phosphate; Glycerol 3-phosphate; Hydrogen Ion; LysoPA(16:1(9Z)/0:0); NAD; NADH; PA(16:1(9Z)/16:0); PG(16:0/16:0); PGP(16:1(9Z)/16:0); Phosphate; Pyrophosphate; Water

## References
PMID 16678169, PMID 21173190, PMID 22409430, PMID 18238778, PMID 16460752, PMID 24549054, PMID 7772607, PMID 14702039, PMID 17974005